# Carbon metabolism - Candidatus Phytoplasma australasiaticum subsp. australasiaticum
KEGG pathway pphs01200
Organism: Candidatus Phytoplasma australasiaticum subsp. australasiaticum (Prokaryotes > Bacteria > Mycoplasmatota > Phytoplasma)
Genes are placed on KEGG's reference pathway by orthology. The organism may not use every step.
Only part of this genome's gene assignments is listed here.
Class: Pathway map

[Phosphate acetyltransferase-acetate kinase pathway, acetyl-CoA => acetate (module M00579, complete in this genome)]
1) Acetyl-CoA <=> Acetyl phosphate. Acetyl-CoA + Orthophosphate <=> CoA + Acetyl phosphate (R00230, EC 2.3.1.8). Catalysed by putative phosphotransacetylase: pduL (H7685_002315).
2) Acetyl phosphate <=> Acetate. ATP + Acetate <=> ADP + Acetyl phosphate (R00315, EC 2.7.2.1). Catalysed by acetate kinase: H7685_001815.

[Further reactions]
Phosphoenolpyruvate => Pyruvate. ATP + Pyruvate <=> ADP + Phosphoenolpyruvate (R00200, EC 2.7.1.40). Catalysed by pyruvate kinase: pyk (H7685_002135).
Glycine => L-Serine. 5,10-Methylenetetrahydrofolate + Glycine + H2O <=> Tetrahydrofolate + L-Serine (R00945, EC 2.1.2.1). Catalysed by glycine hydroxymethyltransferase: H7685_002410.
Glycine => Ammonia. Glycine + Tetrahydrofolate + NAD+ <=> 5,10-Methylenetetrahydrofolate + Ammonia + CO2 + NADH + H+ (R01221, EC 1.4.1.27). Catalysed by dihydrolipoyl dehydrogenase: lpdA (H7685_002110).
(S)-Malate <=> Pyruvate. (S)-Malate + NAD+ <=> Pyruvate + CO2 + NADH + H+ (R00214, EC 1.1.1.38). Catalysed by malate dehydrogenase (oxaloacetate-decarboxylating): H7685_001875.
2-Dehydro-3-deoxy-6-phospho-D-gluconate <=> D-Glyceraldehyde 3-phosphate + Pyruvate (R05605, EC 4.1.2.14). Catalysed by 2-dehydro-3-deoxyphosphogluconate aldolase / (4S)-4-hydroxy-2-oxoglutarate aldolase: H7685_001840.
Dihydrolipoylprotein => Lipoylprotein. Dihydrolipoylprotein + NAD+ <=> Lipoylprotein + NADH + H+ (R03815, EC 1.8.1.4). Catalysed by dihydrolipoyl dehydrogenase: lpdA.
Pyruvate => Acetyl-CoA. Pyruvate + CoA + NAD+ <=> Acetyl-CoA + CO2 + NADH + H+ (R00209, EC 1.2.1.104). Catalysed by pyruvate dehydrogenase E1 component subunit alpha: pdhA (H7685_002130); pyruvate dehydrogenase E1 component subunit beta: H7685_002125; dihydrolipoyl dehydrogenase: lpdA; pyruvate dehydrogenase E2 component (dihydrolipoyllysine-residue acetyltransferase): H7685_002115.
2-Oxoglutarate => Succinyl-CoA. 2-Oxoglutarate + CoA + NAD+ <=> Succinyl-CoA + CO2 + NADH + H+ (R08549, EC 1.2.1.105). Catalysed by dihydrolipoyl dehydrogenase: lpdA.

[Modules complete in this genome]
Phosphate acetyltransferase-acetate kinase pathway, acetyl-CoA => acetate (M00579)
Pyruvate oxidation, pyruvate => acetyl-CoA (M00307)
